A KEGG organism pathway
Organism: Corynebacterium pseudotuberculosis CS_10 (Prokaryotes > Bacteria > Actinomycetota > Corynebacterium)
Derived from the reference map by orthology, which does not show that the pathway is active here.

[Genes]
CPTB_01575: Ribonuclease E [K08300; EC 3.1.26.12]
CPTB_00266: Enolase [K01689; EC 4.2.1.11]
CPTB_01915: Polyribonucleotide nucleotidyltransferase [K00962; EC 2.7.7.8]
CPTB_00166: Cold-shock DEAD-box protein A [K05592; EC 5.6.2.7]
CPTB_00139: Transcription termination factor Rho [K03628]
CPTB_01920: Zn-dependent hydrolase, RNA-metabolising, CPSF 100 kDa -like protein [K12574; EC 3.1.-.-]
CPTB_01243: Chaperone protein DnaK [K04043]
CPTB_00574: Heat shock protein 60 family chaperone GroEL [K04077; EC 5.6.1.7]
CPTB_01341: Heat shock protein 60 family chaperone GroEL [K04077; EC 5.6.1.7]
CPTB_00294: hypothetical protein [K22468; EC 2.7.4.34]
CPTB_01344: Polyphosphate kinase 2 [K22468; EC 2.7.4.34]
CPTB_01025: tRNA nucleotidyltransferase [K00974; EC 2.7.7.72, 3.1.3.-, 3.1.4.-]

The pathway described above: RNA degradation - Corynebacterium pseudotuberculosis CS_10
KEGG pathway cpsu03018
Class: Genetic Information Processing > Folding, sorting and degradation
